Fatty acid biosynthesis in Latilactobacillus curvatus
Subsystem of Latilactobacillus_curvatus_ELA214061_testmultiplegenomes (TheMEMOLab/SalmonMicrobialGenomeAtlas_SMGA), a genome-scale metabolic model of Latilactobacillus curvatus. It holds 6 reactions and 2 genes.
The model file names no subsystems; reactions are grouped by the subsystem or pathway that their identifiers have in BiGG, VMH, KEGG or MetaCyc, so a group may be only a fragment of its pathway.

1. Oleoyl acyl carrier protein hydrolase, EC 2.3.1.85, 3.1.2.14
   H2O + Palmitoyl-ACP (n-C16:0ACP) => ACP + Hexadecanoate (n-C16:0)  (cytosol)
   Genes: Latilactobacillus_curvatus_ELA214061__testmultiplegenomes.RAST.CDS.422

2. acetyl CoA acyl carrier protein S acetyltransferase, EC 2.3.1.179, 2.3.1.180, 2.3.1.38
   Acetyl-CoA + ACP <=> CoA + Acetyl-ACP  (cytosol)
   Genes: Latilactobacillus_curvatus_ELA214061__testmultiplegenomes.RAST.CDS.129

3. Malonyl CoA acyl carrier protein S malonyltransferase, EC 2.3.1.39, 2.3.1.85, 2.3.1.86
   H+ + ACP + Malonyl CoA <=> CoA + Malonyl-[acyl-carrier protein]  (cytosol)
   Genes: Latilactobacillus_curvatus_ELA214061__testmultiplegenomes.RAST.CDS.129

4. Dodecanoyl acyl carrier protein hydrolase, EC 3.1.2.14, 3.1.2.21
   H2O + Dodecanoyl-ACP (n-C12:0ACP) => H+ + ACP + Dodecanoate (n-C12:0)  (cytosol)
   Genes: Latilactobacillus_curvatus_ELA214061__testmultiplegenomes.RAST.CDS.422

5. R08158, EC 3.1.2.-, 3.1.2.14
   H2O + Decanoyl-ACP (n-C10:0ACP) => H+ + ACP + Decanoate (n-C10:0)  (cytosol)
   Genes: Latilactobacillus_curvatus_ELA214061__testmultiplegenomes.RAST.CDS.422

6. R08157, EC 3.1.2.-, 3.1.2.14
   H2O + Octanoyl-ACP (n-C8:0ACP) => H+ + ACP + Octanoate (n-C8:0)  (cytosol)
   Genes: Latilactobacillus_curvatus_ELA214061__testmultiplegenomes.RAST.CDS.422